A KEGG organism pathway
Organism: Streptococcus pneumoniae 70585 (serotype 5) (Prokaryotes > Bacteria > Bacilli > Streptococcus)
The steps and any description are KEGG's general ones. This genome's genes are matched to them by orthology.

Reactions
* Hydrogen sulfide => L-Cysteine. O-Acetyl-L-serine + Hydrogen sulfide <=> L-Cysteine + Acetate (R00897, EC 2.5.1.47). Catalysed by cysteine synthase: cysK (SP70585_2337).

The pathway described above: Sulfur cycle - Streptococcus pneumoniae 70585 (serotype 5)
KEGG pathway snm01320
Class: Pathway map

Modules complete in this genome
* Cysteine biosynthesis, serine => cysteine (M00021)
